Terpenoid backbone biosynthesis in Listeria monocytogenes ATCC 19115
Subsystem of Listeria_monocytogenes_4b_F2365 (opencobra/cobratoolbox), a genome-scale metabolic model of Listeria monocytogenes ATCC 19115. It holds 15 reactions and 12 genes.

- H+ + pyruvate + Glyceraldehyde 3-phosphate => CO2 + 1-deoxy-D-xylulose 5-phosphate in the cytosol. 1-deoxy-D-xylulose 5-phosphate synthase (EC 2.2.1.7), encoded by 265669.14.peg.1375.
- H+ + NADPH + 1-deoxy-D-xylulose 5-phosphate <=> NADP+ + 2-C-methyl-D-erythritol 4-phosphate in the cytosol. 1-deoxy-D-xylulose reductoisomerase, reversible, encoded by 265669.14.peg.1327.
- H+ + CTP + 2-C-methyl-D-erythritol 4-phosphate => Diphosphate + 4-(cytidine 5-diphospho)-2-C-methyl-D-erythritol in the cytosol. 2-C-methyl-D-erythritol 4-phosphate cytidylyltransferase (EC 2.7.7.60), encoded by 265669.14.peg.250.
- ATP + 4-(cytidine 5-diphospho)-2-C-methyl-D-erythritol => H+ + ADP + 2-phospho-4-(cytidine 5-diphospho)-2-C-methyl-D-erythritol in the cytosol. 4-(cytidine 5-diphospho)-2-C-methyl-D-erythritol kinase (EC 2.7.1.148), encoded by 265669.14.peg.202.
- 2-phospho-4-(cytidine 5-diphospho)-2-C-methyl-D-erythritol => CMP + 2-C-methyl-D-erythritol 2,4-cyclodiphosphate in the cytosol. 2-C-methyl-D-erythritol 2,4-cyclodiphosphate synthase (EC 4.6.1.12), encoded by 265669.14.peg.251.
- NADH + 2-C-methyl-D-erythritol 2,4-cyclodiphosphate => H2O + NAD+ + 1-hydroxy-2-methyl-2-(E)-butenyl 4-diphosphate in the cytosol. 2C-methyl-D-erythritol 2,4 cyclodiphosphate dehydratase, encoded by 265669.14.peg.1451.
- H+ + NADH + 1-hydroxy-2-methyl-2-(E)-butenyl 4-diphosphate => H2O + NAD+ + Dimethylallyl diphosphate in the cytosol. 1-hydroxy-2-methyl-2-(E)-butenyl 4-diphosphate reductase (dmpp) (EC 1.17.1.2), encoded by 265669.14.peg.1461.
- H+ + NADPH + 1-hydroxy-2-methyl-2-(E)-butenyl 4-diphosphate <=> H2O + NADP+ + Dimethylallyl diphosphate in the cytosol. 4-hydroxy-3-methylbut-2-enyl diphosphate reductase (NADP), reversible, encoded by 265669.14.peg.1461.
- H+ + NADH + 1-hydroxy-2-methyl-2-(E)-butenyl 4-diphosphate => H2O + NAD+ + Isopentenyl diphosphate in the cytosol. 1-hydroxy-2-methyl-2-(E)-butenyl 4-diphosphate reductase (ipdp) (EC 1.17.1.2), encoded by 265669.14.peg.1461.
- Isopentenyl diphosphate + 2-trans,6-trans,10-trans-geranylgeranyl diphosphate(3-) => Diphosphate + all-trans-Pentaprenyl diphosphate in the cytosol. geranylgeranyltranstransferase (EC 2.5.1.81), encoded by (265669.14.peg.1946 or 265669.14.peg.2603) or (265669.14.peg.1944 or 265669.14.peg.2604).
- Isopentenyl diphosphate + all-trans-Pentaprenyl diphosphate => Diphosphate + all-trans-Hexaprenyl diphosphate in the cytosol. trans-pentaprenyltranstransferase (EC 2.5.1.-), encoded by (265669.14.peg.1946 or 265669.14.peg.2603) or (265669.14.peg.1944 or 265669.14.peg.2604).
- Isopentenyl diphosphate + all-trans-Hexaprenyl diphosphate => Diphosphate + all-trans-Heptaprenyl diphosphate in the cytosol. trans-hexaprenyltranstransferase (EC 2.5.1.-), encoded by (265669.14.peg.1944 or 265669.14.peg.2604) and (265669.14.peg.1946 or 265669.14.peg.2603).
- Isopentenyl diphosphate + all-trans-Heptaprenyl diphosphate => Diphosphate + all-trans-Octaprenyl diphosphate in the cytosol. all-trans-Heptaprenyltransferase, no gene assigned.
- 7 Isopentenyl diphosphate + trans,trans,cis-Geranylgeranyl diphosphate => 7 Diphosphate + Undecaprenyl diphosphate in the cytosol. di-trans,poly-cis-Decaprenyl-diphosphate:isopentenyl-diphosphate, encoded by 265669.14.peg.1325.
- H+ + NADPH + 1-hydroxy-2-methyl-2-(E)-butenyl 4-diphosphate => H2O + NADP+ + Isopentenyl diphosphate in the cytosol. isopentenyl-diphosphateNAD(P)+ oxidoreductase, encoded by 265669.14.peg.1461.